beta-Lactam resistance - Staphylococcus aureus 08BA02176 (LA-MRSA)
KEGG pathway saub01501
Organism: Staphylococcus aureus 08BA02176 (LA-MRSA) (Prokaryotes > Bacteria > Bacilli > Staphylococcus)
Derived from the reference map by orthology, which does not show that the pathway is active here.
Class: Human Diseases > Drug resistance: antimicrobial

The beta-lactam antibiotics are the most widely used group of antibiotics, which exert their effect by interfering with the structural crosslinking of peptidoglycans in bacterial cell walls. Over the past decades, a rapid increase in the number of beta-lactam-resistant clinical isolates is observed. Bacterial resistance to beta-lactam antibiotics can be achieved by any of the following strategies: producing inactivating enzymes called beta-lactamases, altering the beta-lactam targets of penicillin-binding proteins (PBPs), reducing transport of beta-lactams into the periplasmic space via changes in porins, and using the mechanisms for exclusion of beta-lactams by way of efflux pumps. Resistance may result from intrinsic properties of organisms, through gene mutations, and through plasmid- and transposon-specified genes.

Interactions and regulation (reference wiring, genes placed by orthology)
- blaZ inhibits beta-Lactam antibiotics.
- beta-Lactam antibiotics inhibits pbpA, pbp2, pbpF and C248_0725 [abcA].
- beta-Lactam antibiotics indirectly activates oppA group (oppA, oppB, oppB1, oppC, oppC2, oppD, oppD2, oppF, oppF2, C248_1013 [oppA]).
- beta-Lactam antibiotics activates blaR1.
- blaR1 inhibits blaI.
- blaI represses expression of blaZ and mecA.

Genes
- C248_1013: transport system extracellular binding lipoprotein [K15580]
- oppA (C248_1018): Oligopeptide ABC transporter [K15580]
- oppB (C248_1014): nickel ABC transporter [K15581]
- oppB1 (C248_1009): nickel ABC transporter [K15581]
- oppC (C248_1010): putative oligopeptide transport system permease protein [K15582]
- oppC2 (C248_1015): putative oligopeptide transport system permease protein [K15582]
- oppD (C248_1011): Peptide/nickel transport system ATP-binding protein [K15583]
- oppD2 (C248_1016): Peptide/nickel transport system ATP-binding protein [K15583]
- oppF (C248_1012): Oligopeptide transport system ATP-binding protein [K10823]
- oppF2 (C248_1017): Oligopeptide transport system ATP-binding protein [K10823]
- blaR1 (C248_2003): beta-lactamase regulatory protein [K02172]
- blaI (C248_2002): penicillinase repressor [K02171]
- blaZ (C248_2004): beta-lactamase precursor [K18766; EC 3.5.2.6]
- mecA (C248_0036): penicillin-binding protein 2 prime [K02545; EC 3.4.16.4]
- C248_0725: ABC transporter ATP-binding protein [K18104; EC 7.6.2.2]
- pbpA (C248_1210): penicillin-binding protein 1 [K12552; EC 3.4.-.-]
- pbpF (C248_1595): penicillin-binding protein PBP2B [K12553; EC 3.4.-.-]
- pbp2 (C248_1490): penicillin-binding protein 2 [K05366; EC 2.4.99.28, 3.4.16.4]

Modules complete in this genome
- beta-Lactam resistance, Bla system (M00627)
